Organism: Homo sapiens
Category: Metabolic

Summary
A triglyceride (TG, triacylglycerol, TAG, or triacylglyceride) is an ester derived from glycerol and three fatty acids. Triglycerides are the main constituents of body fat in humans and other animals, as well as vegetable fat. They are also present in the blood to enable the bidirectional transference of adipose fat and blood glucose from the liver, and are a major component of human skin oils. (Wikipedia) De novo biosynthesis of triglycerides is also known as the phosphatidic acid pathway, and it is mainly associated with the liver and adipose tissue. All membrane-localized enzymes are coloured dark green in the image. First, dihydroxyacetone phosphate (or glycerone phosphate) from glycolysis is used by the cytosolic enzyme glycerol-3-phosphate dehydrogenase [NAD(+)] to synthesize sn-glycerol 3-phosphate. Second, the mitochondrial outer membrane enzyme glycerol-3-phosphate acyltransferase esterifies an acyl-group to the sn-1 position of sn-glycerol 3-phosphate to form 1-acyl-sn-glycerol 3-phosphate (lysophosphatidic acid or LPA). The next three steps are localized to the endoplasmic reticulum membrane. The enzyme 1-acyl-sn-glycerol-3-phosphate acyltransferase converts LPA into phosphatidic acid (1,2-diacyl-sn-glycerol 3-phosphate) by esterifying an acyl-group to the sn-2 position of the glycerol backbone. Next, magnesium-dependent phosphatidate phosphatase catalyzes the conversion of phosphatidic acid into diacylglycerol. Last, the enzyme diacylglycerol O-acyltransferase synthesizes triacylglycerol from diacylglycerol and a fatty acyl-CoA.

Proteins
Glycerol-3-phosphate acyltransferase 1, mitochondrial (GPAM, Q9HCL2); Glycerol-3-phosphate dehydrogenase [NAD(+)], cytoplasmic (GPD1, P21695); 1-acyl-sn-glycerol-3-phosphate acyltransferase alpha (AGPAT1, Q99943); Diacylglycerol O-acyltransferase 1 (DGAT1, O75907); Phosphatidate phosphatase LPIN1 (LPIN1, Q14693)

Metabolites
Coenzyme A; DG(22:0/22:0/0:0); Dihydroxyacetone phosphate; Docosanoyl-CoA; Glycerol 3-phosphate; Hydrogen Ion; Isodocosanoyl-CoA; LPA(22:0/0:0); NAD; NADH; PA(22:0/22:0); Phosphate; TG(22:0/22:0/i-22:0); Water

Steps
1. NADH + Dihydroxyacetone phosphate + Hydrogen Ion => NAD + Glycerol 3-phosphate; catalyst: Glycerol-3-phosphate dehydrogenase [NAD(+)], cytoplasmic (GPD1)
2. Docosanoyl-CoA + Glycerol 3-phosphate => Coenzyme A + LPA(22:0/0:0); catalyst: Glycerol-3-phosphate acyltransferase 1, mitochondrial (GPAM)
3. Docosanoyl-CoA + LPA(22:0/0:0) => Coenzyme A + PA(22:0/22:0); catalyst: 1-acyl-sn-glycerol-3-phosphate acyltransferase alpha (AGPAT1)
4. PA(22:0/22:0) + Water => DG(22:0/22:0/0:0) + Phosphate; catalyst: Phosphatidate phosphatase LPIN1 (LPIN1)
5. DG(22:0/22:0/0:0) + Isodocosanoyl-CoA => Coenzyme A + TG(22:0/22:0/i-22:0); catalyst: Diacylglycerol O-acyltransferase 1 (DGAT1)

Linked pathways
Glycolysis via Dihydroxyacetone phosphate

References
PMID 18238778, PMID 21873652, PMID 16214399, PMID 8944226, PMID 24549054, PMID 7772607, PMID 14702039, PMID 17974005

Pathway: De Novo Triacylglycerol Biosynthesis TG(22:0/22:0/i-22:0) (SMP0036299, PW037201)